One subsystem of SRR9275086.asm1 (Gibbons-Lab/2021_microbiome_course_data), a genome-scale metabolic model of an organism or community that the file does not name: 28 reactions and 31 genes.
The model file names no subsystems; reactions are grouped by the subsystem or pathway that their identifiers have in BiGG, VMH, KEGG or MetaCyc, so a group may be only a fragment of its pathway.

reaction | equation | compartment | EC | gene rule | PMID
Adenylosuccinate synthase | L-Aspartate + GTP + IMP => N6-(1,2-Dicarboxyethyl)-AMP + GDP + 2 H+ + Phosphate | cytosol | 6.3.4.4 | k141_47_74 | -
Adenylsuccinate lyase | N6-(1,2-Dicarboxyethyl)-AMP <=> AMP + Fumarate | cytosol | 4.3.2.2 | k141_47_562 or k141_48_40 | -
Adenylosuccinate lyase | (S)-2-[5-Amino-1-(5-phospho-D-ribosyl)imidazole-4-carboxamido]succinate <=> 5-Amino-1-(5-Phospho-D-ribosyl)imidazole-4-carboxamide + Fumarate | cytosol | 4.3.2.2 | k141_47_562 or k141_48_40 | -
Phosphoribosylaminoimidazolecarboxamide formyltransferase | 10-Formyltetrahydrofolate + 5-Amino-1-(5-Phospho-D-ribosyl)imidazole-4-carboxamide <=> 5-Formamido-1-(5-phospho-D-ribosyl)imidazole-4-carboxamide + 5,6,7,8-Tetrahydrofolate | cytosol | 2.1.2.3 | k141_29_161 | -
IMP cyclohydrolase | H2O + IMP <=> 5-Formamido-1-(5-phospho-D-ribosyl)imidazole-4-carboxamide | cytosol | 2.1.2.3, 3.5.4.10 | k141_29_161 | -
Phosphoribosylglycinamide formyltransferase | 10-Formyltetrahydrofolate + N1-(5-Phospho-D-ribosyl)glycinamide <=> N2-Formyl-N1-(5-phospho-D-ribosyl)glycinamide + H+ + 5,6,7,8-Tetrahydrofolate | cytosol | 2.1.2.2 | k141_47_525 or k141_47_526 or k141_47_532 | -
Phosphoribosylformylglycinamidine synthase | ATP + N2-Formyl-N1-(5-phospho-D-ribosyl)glycinamide + L-Glutamine + H2O => ADP + 2-(Formamido)-N1-(5-phospho-D-ribosyl)acetamidine + L-Glutamate + 2 H+ + Phosphate | cytosol | 6.3.5.3 | k141_47_530 | -
Phosphoribosylaminoimidazole synthase | ATP + 2-(Formamido)-N1-(5-phospho-D-ribosyl)acetamidine => ADP + 5-amino-1-(5-phospho-D-ribosyl)imidazole + H+ + Phosphate | cytosol | 6.3.3.1 | k141_47_525 or k141_47_526 | -
Phosphoribosylaminoimidazole carboxylase | 5-amino-1-(5-phospho-D-ribosyl)imidazole + ATP + Bicarbonate => 5-phosphoribosyl-5-carboxyaminoimidazole + ADP + H+ + Phosphate | cytosol | 6.3.4.18 | k141_47_521 or k141_47_522 | -
Phosphoribosylaminoimidazole carboxylase (mutase rxn) | 5-amino-1-(5-phospho-D-ribosyl)imidazole-4-carboxylate <=> 5-phosphoribosyl-5-carboxyaminoimidazole | cytosol | 5.4.99.18 | k141_47_521 | -
Fumarate dependent DHORD | (S)-Dihydroorotate + Fumarate => Orotate + Succinate | cytosol | 1.3.98.1 | k141_6_27 | -
Orotate phosphoribosyltransferase | Orotidine 5'-phosphate + Diphosphate <=> Orotate + 5-Phospho-alpha-D-ribose 1-diphosphate | cytosol | 2.4.2.10 | k141_29_116 | -
Glutamine phosphoribosyldiphosphate amidotransferase | L-Glutamine + H2O + 5-Phospho-alpha-D-ribose 1-diphosphate => L-Glutamate + Diphosphate + 5-Phospho-beta-D-ribosylamine | cytosol | 2.4.2.14 | k141_47_527 | -
Phosphoribosylglycinamide synthase | ATP + Glycine + 5-Phospho-beta-D-ribosylamine <=> ADP + N1-(5-Phospho-D-ribosyl)glycinamide + H+ + Phosphate | cytosol | 6.3.4.13 | k141_47_525 or k141_47_526 | -
GAR transformylase-T | ATP + Formate + N1-(5-Phospho-D-ribosyl)glycinamide => ADP + N2-Formyl-N1-(5-phospho-D-ribosyl)glycinamide + H+ + Phosphate | cytosol | 2.1.2.- | k141_47_532 | -
Aspartate carbamoyltransferase | L-Aspartate + Carbamoyl phosphate => N-Carbamoyl-L-aspartate + H+ + Phosphate | cytosol | 2.1.3.2 | k141_29_110 or k141_47_543 | -
Dihydroorotase | (S)-Dihydroorotate + H2O <=> N-Carbamoyl-L-aspartate + H+ | cytosol | 3.5.2.3 | k141_29_110 or k141_29_112 | -
CTP synthase (glutamine) | ATP + L-Glutamine + H2O + UTP => ADP + CTP + L-Glutamate + 2 H+ + Phosphate | cytosol | 6.3.4.2 | k141_29_57 | -
Dihydoorotic acid dehydrogenase (quinone8) | (S)-Dihydroorotate + Ubiquinone-8 => Orotate + Ubiquinol-8 | cytosol | - | k141_29_115 or k141_6_27 | -
Dihydroorotic acid (menaquinone-8) | (S)-Dihydroorotate + Menaquinone 8 => Menaquinol 8 + Orotate | cytosol | - | k141_29_115 or k141_6_27 or (k141_29_114 and k141_29_115) | -
Dihydoorotic acid dehydrogenase  irreversible | (S)-Dihydroorotate + O2 => Hydrogen peroxide + Orotate | cytosol | 1.3.99.11 | k141_29_115 | -
IMP dehydrogenase | H2O + IMP + NAD+ => H+ + NADH + Xanthosine 5'-phosphate | cytosol | 1.1.1.205 | k141_29_127 or k141_47_456 or (k141_29_127 and k141_47_456) | -
GMP synthase | ATP + Ammonium + Xanthosine 5'-phosphate => AMP + GMP + 2 H+ + Diphosphate | cytosol | 6.3.5.2 | k141_29_33 or k141_47_213 | -
Guanylate kinase  GMPdATP | DATP + GMP <=> DADP + GDP | cytosol | 2.7.4.8 | k141_47_545 | -
GMP synthase | ATP + L-Glutamine + H2O + Xanthosine 5'-phosphate => AMP + L-Glutamate + GMP + 2 H+ + Diphosphate | cytosol | 6.3.5.2 | k141_29_33 or k141_47_213 | -
Orotidine-5'-phosphate decarboxylase | H+ + Orotidine 5'-phosphate => CO2 + UMP | cytosol | 4.1.1.23 | k141_29_113 or k141_29_116 or k141_47_544 | -
Phosphoribosylaminoimidazolesuccinocarboxamide synthase | 5-amino-1-(5-phospho-D-ribosyl)imidazole-4-carboxylate + L-Aspartate + ATP => (S)-2-[5-Amino-1-(5-phospho-D-ribosyl)imidazole-4-carboxamido]succinate + ADP + H+ + Phosphate | cytosol | 6.3.2.6 | k141_47_531 | -
YUMP synthetase | Alpha-D-Ribose 5-phosphate + Uracil <=> H2O + Pseudouridine 5 phosphate | cytosol | - | k141_29_164 or k141_47_359 or k141_47_483 or (k141_28_216 and k141_29_164) | -

Subsystem: Purine and Pyrimidine Biosynthesis